Cardiolipin Biosynthesis CL(8:0/13:0/19:0/i-21:0) (SMP0227686)

Organism: Homo sapiens
Category: Metabolite Pathway / Metabolic

Description
Cardiolipin (CL) is an important component of the inner mitochondrial membrane where it constitutes about 20% of the total lipid composition. It is essential for the optimal function of numerous enzymes that are involved in mitochondrial energy metabolism (Wikipedia). Cardiolipin biosynthesis occurs mainly in the mitochondria, but there also exists an alternative synthesis route for CDP-diacylglycerol that takes place in the endoplasmic reticulum. This second route may supplement this pathway. All membrane-localized enzymes are coloured dark green in the image. First, dihydroxyacetone phosphate (or glycerone phosphate) from glycolysis is used by the cytosolic enzyme glycerol-3-phosphate dehydrogenase [NAD(+)] to synthesize sn-glycerol 3-phosphate. Second, the mitochondrial outer membrane enzyme glycerol-3-phosphate acyltransferase esterifies an acyl-group to the sn-1 position of sn-glycerol 3-phosphate to form 1-acyl-sn-glycerol 3-phosphate (lysophosphatidic acid or LPA). Third, the enzyme 1-acyl-sn-glycerol-3-phosphate acyltransferase converts LPA into phosphatidic acid (PA or 1,2-diacyl-sn-glycerol 3-phosphate) by esterifying an acyl-group to the sn-2 position of the glycerol backbone. PA is then transferred to the inner mitochondrial membrane to continue cardiolipin synthesis. Fourth, magnesium-dependent phosphatidate cytidylyltransferase catalyzes the conversion of PA into CDP-diacylglycerol. Fifth, CDP-diacylglycerol--glycerol-3-phosphate 3-phosphatidyltransferase synthesizes phosphatidylglycerophosphate (PGP). Sixth, phosphatidylglycerophosphatase and protein-tyrosine phosphatase dephosphorylates PGP to form phosphatidylglycerol (PG). Last, cardiolipin synthase catalyzes the synthesis of cardiolipin by transferring a phosphatidyl group from a second CDP-diacylglycerol to PG. It requires a divalent metal cation cofactor.

References
PMID 16678169, PMID 21173190, PMID 22409430, PMID 16460752, PMID 24549054, PMID 7772607, PMID 14702039, PMID 17974005